89014.75 (emmamglass/ProbioticsAndWomensHealth): Selenocompound metabolism
Organism: Blautia luti
7 reactions and 26 genes.
The model file names no subsystems; reactions are grouped by the subsystem or pathway that their identifiers have in BiGG, VMH, KEGG or MetaCyc, so a group may be only a fragment of its pathway.
The model names genes by KEGG entries, such as rix:RO1_37200. These are probably homologs, not this organism's own genes.

- Selenate + ATP ⇌ Adenylylselenate + PPi in the cytosol. ATP:selenate adenylyltransferase (EC 2.7.7.4), encoded by rix:RO1_37200 or brq:CIT40_27720 or coo:CCU_23270 or ttm:Tthe_1587 or maqu:Maq22A_c18930 or brk:CWS35_01960 or cac:CA_C0110 or apai:APAC_2597 or rpe:RPE_1761 or sno:Snov_3279 or pmob:HG718_01310.
- 3 NADPH + 4 H+ + Selenite ⇌ 3 H2O + 3 NADP + Selenide in the cytosol. Hydrogen selenide:NADP+ oxidoreductase (EC 1.8.1.-, 1.8.1.9), encoded by git:C6V83_10585 or blab:EYS05_12170 or ock:EXM22_05120 or cthm:CFE_1006 or mam:Mesau_00749 or rum:CK1_08750 or bprs:CK3_07190 or mhad:B586_16720 or rob:CK5_01260.
- Selenide + H2O + ATP ⇌ Selenophosphate + Phosphate + AMP + H+ in the cytosol. Selenide,Water Dikinase (EC 2.7.9.3), encoded by rob:CK5_23830.
- Methylselenic acid + 2 NADPH + 3 H+ ⇌ Methaneselenol + 2 H2O + 2 NADP in the cytosol. methaneselenol:NADP+ oxidoreductase (EC 1.8.1.9), encoded by git:C6V83_10585 or blab:EYS05_12170 or ock:EXM22_05120 or cthm:CFE_1006 or mam:Mesau_00749 or rum:CK1_08750 or bprs:CK3_07190 or mhad:B586_16720 or rob:CK5_01260.
- Selenomethionine + H2O ⇌ Methaneselenol + NH3 + 2-Oxobutyrate in the cytosol. Selenomethionine methanethiol-lyase (deaminating) (EC 4.4.1.1, 4.4.1.11), encoded by mhd:Marky_1674.
- Selenocystathionine + H2O ⇌ NH3 + Pyruvate + Selenohomocysteine in the cytosol. Selenocystathionine L-homocysteine-lyase (deaminating) (EC 4.4.1.8), encoded by lbw:C3V36_14425.
- 5-Methyltetrahydropteroyltri-L-glutamate + Selenohomocysteine ⇌ Tetrahydropteroyltri-L-glutamate + Selenomethionine in the cytosol. 5-methyltetrahydropteroyltri-L-glutamate:L-selenohomocysteine Se-methyltransferase (EC 2.1.1.13, 2.1.1.14), encoded by rum:CK1_17470 or daa:AKL17_2636 or ate:Athe_2582.

Genes: rix:RO1_37200, brq:CIT40_27720, coo:CCU_23270, ttm:Tthe_1587, maqu:Maq22A_c18930, brk:CWS35_01960, cac:CA_C0110, apai:APAC_2597, rpe:RPE_1761, sno:Snov_3279, pmob:HG718_01310, rob:CK5_23830, rum:CK1_17470, daa:AKL17_2636, ate:Athe_2582, git:C6V83_10585, blab:EYS05_12170, ock:EXM22_05120, cthm:CFE_1006, mam:Mesau_00749, rum:CK1_08750, bprs:CK3_07190, mhad:B586_16720, rob:CK5_01260, mhd:Marky_1674, lbw:C3V36_14425